MetaCyc:L-tyrosine biosynthesis II in an organism or community that the file does not name
Subsystem of Model Exported from COBRA Toolbox (emilpaulitz/PCM), a genome-scale metabolic model of an organism or community that the file does not name. It holds 3 reactions and 1 gene.

reaction | equation | compartment | EC | gene rule | PMID
R00733: L-arogenate:NADP+ oxidoreductase | NADP+ + Arogenate → NADPH + CO2, carbon dioxide + L-Tyrosine | chloroplast | 1.3.1.78 | LOC113323165 | -
R01715: Chorismate pyruvatemutase | Chorismate ⇌ Prephenate | chloroplast | 5.4.99.5 | - | -
R01731: L-arogenate:2-oxoglutarate aminotransferase | Oxaloacetate + Arogenate ⇌ Aspartate + Prephenate | chloroplast | 2.6.1.57, 2.6.1.78 | - | -